Histidine metabolism in Clostridium spiroforme DSM 1552
Subsystem of EMBL GEMs Clostridium spiroforme DSM 1552, a genome-scale metabolic model of Clostridium spiroforme DSM 1552. It holds 9 reactions and 10 genes.
The model file names no subsystems; reactions are grouped by the subsystem or pathway that their identifiers have in BiGG, VMH, KEGG or MetaCyc, so a group may be only a fragment of its pathway.

reaction | equation | compartment | EC | gene rule | PMID
1-(5-phosphoribosyl)-5-[(5-phosphoribosylamino)methylideneamino)imidazole-4-carboxamide isomerase | 1-(5-Phosphoribosyl)-5-[(5-phosphoribosylamino)methylideneamino]imidazole-4-carboxamide <-> 5-[(5-phospho-1-deoxyribulos-1-ylamino)methylideneamino]-1-(5-phosphoribosyl)imidazole-4-carboxamide | cytosol | 5.3.1.16 | hisA | -
Imidazole-glycerol-3-phosphate synthase | L-Glutamine + 5-[(5-phospho-1-deoxyribulos-1-ylamino)methylideneamino]-1-(5-phosphoribosyl)imidazole-4-carboxamide -> 5-Amino-1-(5-Phospho-D-ribosyl)imidazole-4-carboxamide + D-erythro-1-(Imidazol-4-yl)glycerol 3-phosphate + L-Glutamate + H+ | cytosol | 4.1.3.- | hisF and hisH | -
Imidazoleglycerol-phosphate dehydratase | D-erythro-1-(Imidazol-4-yl)glycerol 3-phosphate -> H2O + 3-(Imidazol-4-yl)-2-oxopropyl phosphate | cytosol | 4.2.1.19 | hisB | -
Histidinol-phosphate transaminase | L-Glutamate + 3-(Imidazol-4-yl)-2-oxopropyl phosphate -> 2-Oxoglutarate + L-Histidinol phosphate | cytosol | 2.6.1.9 | hisC | -
Histidinol-phosphatase | H2O + L-Histidinol phosphate -> L-Histidinol + Phosphate | cytosol | 3.1.3.15 | NQ543_RS08175 | -
Histidinol dehydrogenase | H2O + L-Histidinol + 2 NAD+ -> 3 H+ + L-Histidine + 2 NADH | cytosol | 1.1.1.23 | hisD | -
Phosphoribosylpyrophosphate synthetase | ATP + Alpha-D-Ribose 5-phosphate <-> AMP + H+ + 5-Phospho-alpha-D-ribose 1-diphosphate | cytosol | 2.7.6.1 | NQ543_RS00670 | -
ATP phosphoribosyltransferase | ATP + 5-Phospho-alpha-D-ribose 1-diphosphate -> Diphosphate + 1-(5-Phosphoribosyl)-ATP | cytosol | 2.4.2.17 | hisG | -
Phosphoribosyl-ATP pyrophosphatase | H2O + 1-(5-Phosphoribosyl)-ATP -> H+ + Diphosphate + 1-(5-Phosphoribosyl)-AMP | cytosol | 3.6.1.31 | hisIE | -